Glyoxylate and dicarboxylate metabolism - Jeongeupia sp. USM3
KEGG pathway jeu00630
Organism: Jeongeupia sp. USM3 (Prokaryotes > Bacteria > Betaproteobacteria > Jeongeupia)
Projected from a reference pathway through KEGG orthologs, so not all of it need apply to this organism.
Class: Metabolism > Carbohydrate metabolism

Glyoxylate cycle (module M00012, complete in this genome)
Step 1: Acetyl-CoA + Oxaloacetate <=> Citrate. Citrate + CoA <=> Acetyl-CoA + H2O + Oxaloacetate (R00351, EC 2.3.3.1). Catalysed by citrate synthase: BJP62_00900.
Step 2: Citrate <=> cis-Aconitate. Citrate <=> cis-Aconitate + H2O (R01325, EC 4.2.1.3). Catalysed by aconitate hydratase: BJP62_02505; aconitate hydratase 2 / 2-methylisocitrate dehydratase: BJP62_02490.
Step 3: cis-Aconitate <=> Isocitrate. Isocitrate <=> cis-Aconitate + H2O (R01900, EC 4.2.1.3). Catalysed by aconitate hydratase: BJP62_02505; aconitate hydratase 2 / 2-methylisocitrate dehydratase: BJP62_02490.
Step 4: Isocitrate => Glyoxylate. Isocitrate <=> Succinate + Glyoxylate (R00479, EC 4.1.3.1). Catalysed by isocitrate/methylisocitrate lyase: BJP62_07950.
Step 5: Acetyl-CoA + Glyoxylate <=> (S)-Malate. (S)-Malate + CoA <=> Acetyl-CoA + H2O + Glyoxylate (R00472, EC 2.3.3.9). Catalysed by malate synthase: BJP62_07965.
Step 6: (S)-Malate <=> Oxaloacetate. (S)-Malate + NAD+ <=> Oxaloacetate + NADH + H+ (R00342, EC 1.1.1.37). Catalysed by malate dehydrogenase: BJP62_00865.

Further reactions
- Acetyl-CoA => Acetoacetyl-CoA. 2 Acetyl-CoA <=> CoA + Acetoacetyl-CoA (R00238, EC 2.3.1.9). Catalysed by acetyl-CoA C-acetyltransferase: BJP62_03585.
- Acetoacetyl-CoA => (R)-3-Hydroxybutanoyl-CoA. (R)-3-Hydroxybutanoyl-CoA + NADP+ <=> Acetoacetyl-CoA + NADPH + H+ (R01977, EC 1.1.1.36). Catalysed by acetoacetyl-CoA reductase: BJP62_02610.
- (R)-3-Hydroxybutanoyl-CoA => Crotonoyl-CoA. (R)-3-Hydroxybutanoyl-CoA <=> Crotonoyl-CoA + H2O (R03027, EC 4.2.1.55). Catalysed by 3-hydroxybutyryl-CoA dehydratase: BJP62_04430.
- 2-Phosphoglycolate => Glycolate. 2-Phosphoglycolate + H2O <=> Glycolate + Orthophosphate (R01334, EC 3.1.3.18). Catalysed by phosphoglycolate phosphatase: BJP62_02060, BJP62_16020.
- Glycine => L-Serine. 5,10-Methylenetetrahydrofolate + Glycine + H2O <=> Tetrahydrofolate + L-Serine (R00945, EC 2.1.2.1). Catalysed by glycine hydroxymethyltransferase: glyA (BJP62_00775).
- Hydroxypyruvate => D-Glycerate. D-Glycerate + NAD+ <=> Hydroxypyruvate + NADH + H+ (R01388, EC 1.1.1.29). Catalysed by glycerate dehydrogenase: BJP62_04380.
- Glycine => Ammonia. Glycine + Tetrahydrofolate + NAD+ <=> 5,10-Methylenetetrahydrofolate + Ammonia + CO2 + NADH + H+ (R01221, EC 1.4.1.27). Catalysed by dihydrolipoyl dehydrogenase: BJP62_00915, BJP62_11855, BJP62_16270; glycine cleavage system H protein: BJP62_16795.
- Glycolate <=> Glyoxylate. Glycolate + NAD+ <=> Glyoxylate + NADH + H+ (R00717, EC 1.1.1.29). Catalysed by glycerate dehydrogenase: BJP62_04380.
- L-Glutamate => L-Glutamine. ATP + L-Glutamate + Ammonia <=> ADP + Orthophosphate + L-Glutamine (R00253, EC 6.3.1.2). Catalysed by glutamine synthetase: BJP62_13470, BJP62_10305.
- D-Glycerate => 2-Phospho-D-glycerate. D-Glycerate + ATP <=> 2-Phospho-D-glycerate + ADP (R08572, EC 2.7.1.165). Catalysed by glycerate 2-kinase: BJP62_11350.
- Acetate => Acetyl-CoA. ATP + Acetate + CoA <=> AMP + Diphosphate + Acetyl-CoA (R00235, EC 6.2.1.1). Catalysed by acetyl-CoA synthetase: BJP62_15215.
- 4-Hydroxy-2-oxoglutarate <=> Pyruvate + Glyoxylate (R00470, EC 4.1.3.42). Catalysed by 2-dehydro-3-deoxyphosphogluconate aldolase / (4S)-4-hydroxy-2-oxoglutarate aldolase: BJP62_16310.
- N-Formylderivatives => Formate. 10-Formyltetrahydrofolate + H2O <=> Formate + Tetrahydrofolate (R00944, EC 3.5.1.10). Catalysed by formyltetrahydrofolate deformylase: BJP62_03250.

Compounds on the reference map, across all species
Oxygen; CO2; Ammonia; Pyruvate; Acetyl-CoA; L-Glutamate; 2-Oxoglutarate; Hydrogen peroxide; Acetate; Oxaloacetate; Glycine; Succinate; Glyoxylate; Formate; L-Glutamine; L-Serine; Succinyl-CoA; Propanoyl-CoA; Glycerone phosphate; Butanoyl-CoA; (S)-Malate; Citrate; Glycolate; Hydroxypyruvate; 3-Phospho-D-glycerate; Oxalate; D-Glycerate; Glycolaldehyde; Isocitrate; Oxalyl-CoA; Acetoacetyl-CoA; cis-Aconitate; meso-Tartaric acid; 2-Phospho-D-glycerate; (S)-Methylmalonyl-CoA; Formyl-CoA; Crotonoyl-CoA; Pentanoyl-CoA; (R,R)-Tartaric acid; Dihydroxyfumarate; 2-Phosphoglycolate; 4-Hydroxy-2-oxoglutarate; 2-Hydroxy-3-oxopropanoate; D-Ribulose 1,5-bisphosphate; (R)-Methylmalonyl-CoA; Ethylene glycol; Mesaconate; 3-Ethylmalate; 3-Oxalomalate; 3-Propylmalate; Formyl phosphate; 2-Hydroxy-3-oxoadipate; 2-Hydroxy-3-oxosuccinate; trans-2,3-Epoxysuccinate; (R)-3-Hydroxybutanoyl-CoA; L-threo-3-Methylaspartate; L-Malyl-CoA; L-erythro-3-Methylmalyl-CoA; 2-Methylfumaryl-CoA; N-Formylderivatives; (2S)-Ethylmalonyl-CoA; (2S)-Methylsuccinyl-CoA; (2R)-Ethylmalonyl-CoA; D-Ribulose 1-phosphate

Modules complete in this genome
- Glyoxylate cycle (M00012)

Related pathways
- Glycolysis / Gluconeogenesis; Citrate cycle (TCA cycle); Pentose phosphate pathway; Ascorbate and aldarate metabolism; Fatty acid degradation; Purine metabolism; Alanine, aspartate and glutamate metabolism; Glycine, serine and threonine metabolism; Pyruvate metabolism; Carbon fixation by Calvin cycle; Vitamin B6 metabolism; Nitrogen metabolism
